2-Oxocarboxylic acid metabolism - Burkholderia mallei BMQ
KEGG pathway bmaq01210
Organism: Burkholderia mallei BMQ (Prokaryotes > Bacteria > Betaproteobacteria > Burkholderia)
Genes are placed on KEGG's reference pathway by orthology. The organism may not use every step.
Class: Pathway map

2-Oxocarboxylic acids, also called 2-oxo acids and alpha-keto acids, are the most elementary set of metabolites that includes pyruvate (2-oxopropanoate), 2-oxobutanoate, oxaloacetate (2-oxosuccinate) and 2-oxoglutarate. This diagram illustrates the architecture of chain extension and modification reaction modules for 2-oxocarboxylic acids. The chain extension module RM001 is a tricarboxylic pathway where acetyl-CoA derived carbon is used to extend the chain length by one. The chain modification modules RM002 (including RM032) and RM033, together with a reductive amination step (RC00006 or RC00036), generate basic and branched-chain amino acids, respectively. The modification module RM030 is used in the biosynthesis of glucosinolates, a class of plant secondary metabolites, for conversion to oxime followed by addition of thio-glucose moiety. Furthermore, the chain extension from 2-oxoadipate to 2-oxosuberate is followed by coenzyme B biosynthesis in methonogenic archaea.

Valine/isoleucine biosynthesis, pyruvate => valine / 2-oxobutanoate => isoleucine (module M00019, complete in this genome)
1. Pyruvate => (S)-2-Acetolactate. (S)-2-Acetolactate + CO2 <=> 2 Pyruvate (R00226, EC 2.2.1.6). Catalysed by acetolactate synthase I/II/III large subunit: DM76_1097, ilvB (DM76_2574), DM76_4202, DM76_4892; acetolactate synthase I/III small subunit: ilvN (DM76_2575).
2. (S)-2-Acetolactate <=> 3-Hydroxy-3-methyl-2-oxobutanoic acid (R05071, EC 1.1.1.86). Catalysed by ketol-acid reductoisomerase: ilvC (DM76_2576).
3. 3-Hydroxy-3-methyl-2-oxobutanoic acid => (R)-2,3-Dihydroxy-3-methylbutanoate. (R)-2,3-Dihydroxy-3-methylbutanoate + NADP+ <=> 3-Hydroxy-3-methyl-2-oxobutanoic acid + NADPH + H+ (R04440, EC 1.1.1.86). Catalysed by ketol-acid reductoisomerase: ilvC.
  Alternative to steps 2-3: (S)-2-Acetolactate => (R)-2,3-Dihydroxy-3-methylbutanoate. (R)-2,3-Dihydroxy-3-methylbutanoate + NADP+ <=> (S)-2-Acetolactate + NADPH + H+ (R04439, EC 1.1.1.86). Catalysed by ketol-acid reductoisomerase: ilvC.
4. (R)-2,3-Dihydroxy-3-methylbutanoate => 3-Methyl-2-oxobutanoic acid. (R)-2,3-Dihydroxy-3-methylbutanoate <=> 3-Methyl-2-oxobutanoic acid + H2O (R04441, EC 4.2.1.9). Catalysed by dihydroxy-acid dehydratase: ilvD (DM76_2014).
5. 3-Methyl-2-oxobutanoic acid <=> L-Valine. L-Valine + 2-Oxoglutarate <=> 3-Methyl-2-oxobutanoic acid + L-Glutamate (R01214, EC 2.6.1.42). Catalysed by branched-chain amino acid aminotransferase: ilvE (DM76_1665).
6. New starting compound: 2-Oxobutanoate => (S)-2-Aceto-2-hydroxybutanoate. Pyruvate + 2-Oxobutanoate <=> (S)-2-Aceto-2-hydroxybutanoate + CO2 (R08648, EC 2.2.1.6). Catalysed by acetolactate synthase I/II/III large subunit: DM76_1097, ilvB, DM76_4202, DM76_4892; acetolactate synthase I/III small subunit: ilvN.
7. (S)-2-Aceto-2-hydroxybutanoate <=> (R)-3-Hydroxy-3-methyl-2-oxopentanoate (R05069, EC 1.1.1.86). Catalysed by ketol-acid reductoisomerase: ilvC.
8. (R)-3-Hydroxy-3-methyl-2-oxopentanoate => (R)-2,3-Dihydroxy-3-methylpentanoate. (R)-2,3-Dihydroxy-3-methylpentanoate + NADP+ <=> (R)-3-Hydroxy-3-methyl-2-oxopentanoate + NADPH + H+ (R05068, EC 1.1.1.86). Catalysed by ketol-acid reductoisomerase: ilvC.
9. (R)-2,3-Dihydroxy-3-methylpentanoate => (S)-3-Methyl-2-oxopentanoic acid. (R)-2,3-Dihydroxy-3-methylpentanoate <=> (S)-3-Methyl-2-oxopentanoic acid + H2O (R05070, EC 4.2.1.9). Catalysed by dihydroxy-acid dehydratase: ilvD.
10. (S)-3-Methyl-2-oxopentanoic acid <=> L-Isoleucine. L-Isoleucine + 2-Oxoglutarate <=> (S)-3-Methyl-2-oxopentanoic acid + L-Glutamate (R02199, EC 2.6.1.42). Catalysed by branched-chain amino acid aminotransferase: ilvE.

Citrate cycle, first carbon oxidation, oxaloacetate => 2-oxoglutarate (module M00010, complete in this genome)
1. Oxaloacetate + Acetyl-CoA => Citrate. Citrate + CoA <=> Acetyl-CoA + H2O + Oxaloacetate (R00351, EC 2.3.3.1, 2.3.3.5). Catalysed by citrate synthase: DM76_1486, gltA (DM76_4017); 2-methylcitrate synthase: DM76_4611.
2. Citrate => Isocitrate. Citrate <=> cis-Aconitate + H2O (R01325, EC 4.2.1.3). Catalysed by aconitate hydratase: acnA (DM76_4028). Then: Isocitrate <=> cis-Aconitate + H2O (R01900, EC 4.2.1.3). Catalysed by aconitate hydratase: acnA. Alternatively: Citrate <=> Isocitrate (R01324, EC 4.2.1.3). Catalysed by aconitate hydratase: acnA.
3. Isocitrate => 2-Oxoglutarate. Isocitrate + NADP+ <=> Oxalosuccinate + NADPH + H+ (R01899, EC 1.1.1.42). Catalysed by isocitrate dehydrogenase: icd (DM76_1753). Then: Oxalosuccinate <=> 2-Oxoglutarate + CO2 (R00268, EC 1.1.1.42). Catalysed by isocitrate dehydrogenase: icd. Alternatively: Isocitrate + NADP+ <=> 2-Oxoglutarate + CO2 + NADPH + H+ (R00267, EC 1.1.1.42). Catalysed by isocitrate dehydrogenase: icd.

Ornithine biosynthesis, glutamate => ornithine (module M00028, complete in this genome)
1. L-Glutamate => N-Acetyl-L-glutamate. Acetyl-CoA + L-Glutamate <=> CoA + N-Acetyl-L-glutamate (R00259, EC 2.3.1.1). Catalysed by glutamate N-acetyltransferase / amino-acid N-acetyltransferase: argJ (DM76_715); amino-acid N-acetyltransferase: argA (DM76_2186).
2. N-Acetyl-L-glutamate => N-Acetyl-L-glutamate 5-phosphate. ATP + N-Acetyl-L-glutamate <=> ADP + N-Acetyl-L-glutamate 5-phosphate (R02649, EC 2.7.2.8). Catalysed by acetylglutamate kinase: argB (DM76_432).
3. N-Acetyl-L-glutamate 5-phosphate => N-Acetyl-L-glutamate 5-semialdehyde. N-Acetyl-L-glutamate 5-semialdehyde + Orthophosphate + NADP+ <=> N-Acetyl-L-glutamate 5-phosphate + NADPH + H+ (R03443, EC 1.2.1.38). Catalysed by N-acetyl-gamma-glutamyl-phosphate reductase: argC (DM76_1315).
4. N-Acetyl-L-glutamate 5-semialdehyde => N-Acetylornithine. N-Acetylornithine + 2-Oxoglutarate <=> N-Acetyl-L-glutamate 5-semialdehyde + L-Glutamate (R02283, EC 2.6.1.11). Catalysed by acetylornithine/N-succinyldiaminopimelate aminotransferase: DM76_1995, argD (DM76_2461).
5. N-Acetylornithine => L-Ornithine. N-Acetylornithine + H2O <=> Acetate + L-Ornithine (R00669, EC 3.5.1.16). Catalysed by acetylornithine deacetylase: argE (DM76_126). Alternatively: N-Acetylornithine + L-Glutamate <=> L-Ornithine + N-Acetyl-L-glutamate (R02282, EC 2.3.1.35). Catalysed by glutamate N-acetyltransferase / amino-acid N-acetyltransferase: argJ.

Leucine biosynthesis, 2-oxoisovalerate => 2-oxoisocaproate (module M00432, complete in this genome)
1. 3-Methyl-2-oxobutanoic acid + Acetyl-CoA => alpha-Isopropylmalate. alpha-Isopropylmalate + CoA <=> Acetyl-CoA + 3-Methyl-2-oxobutanoic acid + H2O (R01213, EC 2.3.3.13). Catalysed by 2-isopropylmalate synthase: leuA (DM76_1038), DM76_2581.
2. alpha-Isopropylmalate => (2R,3S)-3-Isopropylmalate. alpha-Isopropylmalate <=> 2-Isopropylmaleate + H2O (R03968, EC 4.2.1.33). Catalysed by 3-isopropylmalate/(R)-2-methylmalate dehydratase large subunit: leuC (DM76_4005); 3-isopropylmalate/(R)-2-methylmalate dehydratase small subunit: leuD (DM76_4003). Then: (2R,3S)-3-Isopropylmalate <=> 2-Isopropylmaleate + H2O (R04001, EC 4.2.1.33). Catalysed by 3-isopropylmalate/(R)-2-methylmalate dehydratase large subunit: leuC; 3-isopropylmalate/(R)-2-methylmalate dehydratase small subunit: leuD.
3. (2R,3S)-3-Isopropylmalate => 4-Methyl-2-oxopentanoate. (2R,3S)-3-Isopropylmalate + NAD+ <=> (2S)-2-Isopropyl-3-oxosuccinate + NADH + H+ (R04426, EC 1.1.1.85). Catalysed by 3-isopropylmalate dehydrogenase: leuB (DM76_4002). Then: 4-Methyl-2-oxopentanoate + CO2 <=> (2S)-2-Isopropyl-3-oxosuccinate (R01652). Non-enzymatic.

Ectoine biosynthesis, aspartate => ectoine (module M00033, partly present)
1. L-Aspartate => 4-Phospho-L-aspartate. ATP + L-Aspartate <=> ADP + 4-Phospho-L-aspartate (R00480, EC 2.7.2.4). Catalysed by aspartate kinase: DM76_274.
2. 4-Phospho-L-aspartate => L-Aspartate 4-semialdehyde. L-Aspartate 4-semialdehyde + Orthophosphate + NADP+ <=> 4-Phospho-L-aspartate + NADPH + H+ (R02291, EC 1.2.1.11). Catalysed by aspartate-semialdehyde dehydrogenase: asd (DM76_4000).
3. L-Aspartate 4-semialdehyde => L-2,4-Diaminobutanoate. L-Glutamate + L-Aspartate 4-semialdehyde <=> 2-Oxoglutarate + L-2,4-Diaminobutanoate (R06977, EC 2.6.1.76). Catalysed by diaminobutyrate-2-oxoglutarate transaminase: DM76_1023, DM76_3927.
4. L-2,4-Diaminobutanoate => N(gamma)-Acetyldiaminobutyrate. Reaction R06978. No gene is listed for this step.
5. N(gamma)-Acetyldiaminobutyrate => Ectoine. Reaction R06979. No gene is listed for this step.

Isoleucine biosynthesis, pyruvate => 2-oxobutanoate (module M00535, partly present)
1. Pyruvate => (R)-2-Methylmalate. Reaction R07399. No gene is listed for this step.
2. (R)-2-Methylmalate => 2-Methylmaleate. (R)-2-Methylmalate <=> 2-Methylmaleate + H2O (R03896, EC 4.2.1.35). Catalysed by 3-isopropylmalate/(R)-2-methylmalate dehydratase large subunit: leuC; 3-isopropylmalate/(R)-2-methylmalate dehydratase small subunit: leuD.
3. 2-Methylmaleate => D-erythro-3-Methylmalate. 2-Methylmaleate + H2O <=> D-erythro-3-Methylmalate (R03898, EC 4.2.1.35). Catalysed by 3-isopropylmalate/(R)-2-methylmalate dehydratase large subunit: leuC; 3-isopropylmalate/(R)-2-methylmalate dehydratase small subunit: leuD.
4. D-erythro-3-Methylmalate => 2-Oxobutanoate. 2-Oxobutanoate + CO2 + NADH + H+ <=> D-erythro-3-Methylmalate + NAD+ (R00994, EC 1.1.1.85). Catalysed by 3-isopropylmalate dehydrogenase: leuB.

Further reactions
  2-Oxoglutarate <=> L-Glutamate. L-Alanine + 2-Oxoglutarate <=> Pyruvate + L-Glutamate (R00258, EC 2.6.1.2). Catalysed by alanine-synthesizing transaminase: DM76_3.
  2-Oxoglutarate => Succinyl-CoA. 2-Oxoglutarate + CoA + NAD+ <=> Succinyl-CoA + CO2 + NADH + H+ (R08549, EC 1.2.1.105). Catalysed by 2-oxoglutarate dehydrogenase E1 component: sucA (DM76_3074); dihydrolipoyl dehydrogenase: lpdA (DM76_2214), lpdA (DM76_3076), lpdA (DM76_4486); 2-oxoglutarate dehydrogenase E2 component (dihydrolipoamide succinyltransferase): sucB (DM76_3075).
  2-Oxoadipate => Glutaryl-CoA. 2-Oxoadipate + CoA + NAD+ <=> Glutaryl-CoA + CO2 + NADH + H+ (R01933, EC 1.2.1.-). Catalysed by dihydrolipoyl dehydrogenase: lpdA; 2-oxoglutarate dehydrogenase E2 component (dihydrolipoamide succinyltransferase): sucB.
  2-Oxoadipate <=> L-2-Aminoadipate. L-2-Aminoadipate + 2-Oxoglutarate <=> 2-Oxoadipate + L-Glutamate (R01939, EC 2.6.1.39). Catalysed by 2-aminoadipate transaminase: DM76_2476, DM76_3615.
  Pyruvate => Acetyl-CoA. Pyruvate + CoA + NAD+ <=> Acetyl-CoA + CO2 + NADH + H+ (R00209, EC 1.2.1.104). Catalysed by pyruvate dehydrogenase E1 component: aceE (DM76_2212), aceE (DM76_4010); dihydrolipoyl dehydrogenase: lpdA; pyruvate dehydrogenase E2 component (dihydrolipoyllysine-residue acetyltransferase): aceF (DM76_2213).
  3-Methyl-2-oxobutanoic acid => 2-Methylpropanoyl-CoA. 3-Methyl-2-oxobutanoic acid + CoA + NAD+ <=> 2-Methylpropanoyl-CoA + CO2 + NADH + H+ (R01210, EC 1.2.1.25). Catalysed by 2-oxoisovalerate dehydrogenase E1 component subunit alpha: bkdA1 (DM76_4483); 2-oxoisovalerate dehydrogenase E1 component subunit beta: bkdA2 (DM76_4484); dihydrolipoyl dehydrogenase: lpdA; 2-oxoisovalerate dehydrogenase E2 component (dihydrolipoyl transacylase): bkdB (DM76_4485).
  2-Oxobutanoate <=> (S)-2-Aminobutanoate. (S)-2-Aminobutanoate + 2-Oxoglutarate <=> 2-Oxobutanoate + L-Glutamate (R10991, EC 2.6.1.42). Catalysed by branched-chain amino acid aminotransferase: ilvE.
  (S)-3-Methyl-2-oxopentanoic acid => (S)-2-Methylbutanoyl-CoA. (S)-3-Methyl-2-oxopentanoic acid + CoA + NAD+ <=> (S)-2-Methylbutanoyl-CoA + CO2 + NADH + H+ (R03171, EC 1.2.1.25). Catalysed by 2-oxoisovalerate dehydrogenase E1 component subunit alpha: bkdA1; 2-oxoisovalerate dehydrogenase E1 component subunit beta: bkdA2; dihydrolipoyl dehydrogenase: lpdA; 2-oxoisovalerate dehydrogenase E2 component (dihydrolipoyl transacylase): bkdB.
  alpha-Isopropylmalate => (2R,3S)-3-Isopropylmalate. (2R,3S)-3-Isopropylmalate <=> alpha-Isopropylmalate (R10170, EC 4.2.1.33). Catalysed by 3-isopropylmalate/(R)-2-methylmalate dehydratase large subunit: leuC; 3-isopropylmalate/(R)-2-methylmalate dehydratase small subunit: leuD.
  (2R,3S)-3-Isopropylmalate => 4-Methyl-2-oxopentanoate. (2R,3S)-3-Isopropylmalate + NAD+ <=> 4-Methyl-2-oxopentanoate + CO2 + NADH + H+ (R10052, EC 1.1.1.85). Catalysed by 3-isopropylmalate dehydrogenase: leuB.
  4-Methyl-2-oxopentanoate <=> L-Leucine. L-Leucine + 2-Oxoglutarate <=> 4-Methyl-2-oxopentanoate + L-Glutamate (R01090, EC 2.6.1.42). Catalysed by branched-chain amino acid aminotransferase: ilvE.
  4-Methyl-2-oxopentanoate => 3-Methylbutanoyl-CoA. 4-Methyl-2-oxopentanoate + CoA + NAD+ <=> 3-Methylbutanoyl-CoA + CO2 + NADH + H+ (R01651, EC 1.2.1.25). Catalysed by 2-oxoisovalerate dehydrogenase E1 component subunit alpha: bkdA1; 2-oxoisovalerate dehydrogenase E1 component subunit beta: bkdA2; dihydrolipoyl dehydrogenase: lpdA; 2-oxoisovalerate dehydrogenase E2 component (dihydrolipoyl transacylase): bkdB.
  L-Alanine <=> Pyruvate. L-Alanine + Glyoxylate <=> Pyruvate + Glycine (R00369, EC 2.6.1.-). Catalysed by 2-aminoadipate transaminase: DM76_2476, DM76_3615.
  2-(2'-Methylthio)ethylmalic acid <=> 3-(2'-Methylthio)ethylmalic acid (R08620, EC 4.2.1.170). Catalysed by 3-isopropylmalate/(R)-2-methylmalate dehydratase large subunit: leuC.
  Links 2-Oxo-5-methylthiopentanoic acid and Homomethionine. 2-Oxo-5-methylthiopentanoic acid + L-Amino acid <=> Homomethionine + 2-Oxo acid (R08622, EC 2.6.1.-). Catalysed by branched-chain amino acid aminotransferase: ilvE.
  2-(3'-Methylthio)propylmalic acid <=> 3-(3'-Methylthio)propylmalic acid (R08624, EC 4.2.1.170). Catalysed by 3-isopropylmalate/(R)-2-methylmalate dehydratase large subunit: leuC.
  Links 2-Oxo-6-methylthiohexanoic acid and Dihomomethionine. 2-Oxo-6-methylthiohexanoic acid + L-Amino acid <=> Dihomomethionine + 2-Oxo acid (R08626, EC 2.6.1.-). Catalysed by branched-chain amino acid aminotransferase: ilvE.
  2-(4'-Methylthio)butylmalic acid <=> 3-(4'-Methylthio)butylmalic acid (R08628, EC 4.2.1.170). Catalysed by 3-isopropylmalate/(R)-2-methylmalate dehydratase large subunit: leuC.
  2-(5'-Methylthio)pentylmalic acid <=> 3-(5'-Methylthio)pentylmalic acid (R08634, EC 4.2.1.170). Catalysed by 3-isopropylmalate/(R)-2-methylmalate dehydratase large subunit: leuC.
  2-(6'-Methylthio)hexylmalic acid <=> 3-(6'-Methylthio)hexylmalic acid (R08641, EC 4.2.1.170). Catalysed by 3-isopropylmalate/(R)-2-methylmalate dehydratase large subunit: leuC.
  2-(7'-Methylthio)heptylmalic acid <=> 3-(7'-Methylthio)heptylmalic acid (R08645, EC 4.2.1.170). Catalysed by 3-isopropylmalate/(R)-2-methylmalate dehydratase large subunit: leuC.

Modules complete in this genome
  Valine/isoleucine biosynthesis, pyruvate => valine / 2-oxobutanoate => isoleucine (M00019)
  Ornithine biosynthesis, glutamate => ornithine (M00028)
  Citrate cycle, first carbon oxidation, oxaloacetate => 2-oxoglutarate (M00010)
  Citrate cycle, second carbon oxidation, 2-oxoglutarate => oxaloacetate (M00011)
  Leucine biosynthesis, 2-oxoisovalerate => 2-oxoisocaproate (M00432)
  Pyruvate oxidation, pyruvate => acetyl-CoA (M00307)

Related pathways
  Citrate cycle (TCA cycle); Arginine biosynthesis; Alanine, aspartate and glutamate metabolism; Glycine, serine and threonine metabolism; Cysteine and methionine metabolism; Valine, leucine and isoleucine biosynthesis; Lysine biosynthesis; Lysine degradation; Pyruvate metabolism; Propanoate metabolism; Methane metabolism
